2-Acyl-sn-glycero-3-phosphoglycerol (N-C16:1) metabolism (SMP0683806)

Organism: Citrobacter youngae
Category: Metabolite Pathway / Metabolic
Propagated by homology from SMP0653539

Summary:
The metabolism of 1-Acyl-sn-glycero-3-phosphoethanolamine compounds represents a tightly coordinated sequence of biosynthetic and degradative processes that connect lipid metabolism with central carbon pathways such as glycolysis. The pathway typically begins with the formation of glycerol 3-phosphate, generated through the NADPH-dependent reduction of dihydroxyacetone phosphate (DHAP) by glycerol-3-phosphate dehydrogenase, linking the lipid pathway to glycolytic intermediates. This glycerol 3-phosphate then serves as a foundational scaffold for phospholipid biosynthesis. In the first acylation step, glycerol-3-phosphate acyltransferase transfers an acyl group from a corresponding acyl-CoA (such as lauroyl-, myristoyl-, or palmitoyl-CoA) to the sn-1 position, producing a lysophosphatidic acid (LysoPA) species. A second acyl chain, typically unsaturated, is added at the sn-2 position by 1-acylglycerol-3-phosphate O-acyltransferase, forming a fully acylated phosphatidic acid (PA). This PA is then activated by CDP-diglyceride synthetase using cytidine triphosphate (CTP) to yield CDP-diacylglycerol (CDP-DG), a key intermediate in the biosynthesis of phospholipids. Through the action of phosphatidylserine synthase, L-serine is incorporated to form phosphatidylserine (PS), which is subsequently decarboxylated by phosphatidylserine decarboxylase to produce phosphatidylethanolamine (PE). This PE can then undergo N-acylation of its ethanolamine headgroup, catalyzed by phospholipase A1, which transfers an additional acyl group (often saturated) from an acyl-CoA to form 1-Acyl-sn-glycero-3-phosphoethanolamine (N-acyl-PE). At this point, the N-acyl-PE molecule may function as a membrane-associated signaling or structural lipid. However, it can also be routed back into central metabolism. Glycerophosphoryl diester phosphodiesterase hydrolyzes the compound to yield 1-acyl-sn-glycerol 3-phosphate, ethanolamine, and a proton. The liberated ethanolamine is further catabolized by ethanolamine ammonia-lyase, which converts it into acetaldehyde and ammonia. Acetaldehyde is then oxidized by acetaldehyde dehydrogenase in the presence of NAD⁺ and Coenzyme A to form acetyl-CoA, a core metabolic intermediate that feeds directly into the TCA cycle or glycolysis via the acetyl-CoA.